L-threonine degradation III (to methylglyoxal) in an organism or community that the file does not name
Subsystem of Faecimonas_gallistercoris_corn_gapFilled_adapted (ParkinsonLab/Chicken_microbiome), a genome-scale metabolic model of an organism or community that the file does not name. It holds 5 reactions and 3 genes.

- NAD + L-Threonine -> H+ + NADH + L-2-Amino-acetoacetate in the cytosol. L-Threonine:NAD+ oxidoreductase (EC 1.1.1.103), encoded by k141_318_13457_12309 or k141_355_5752_8268.
- H2O + O2 + Tyramine -> NH3 + H2O2 + 4-Hydroxyphenylacetaldehyde in the cytosol. Tyramine:oxygen oxidoreductase(deaminating)(flavin-containing) (EC 1.4.3.21, 1.4.3.4, 1.4.3.9), encoded by k141_233_6756_7847.
- H2O + O2 + Aminoacetone -> NH3 + 2-Oxopropanal + H2O2 in the cytosol. Aminoacetone:oxygen oxidoreductase(deaminating)(flavin-containing) (EC 1.4.3.21, 1.4.3.4, 1.4.3.9), encoded by k141_233_6756_7847.
- H2O + O2 + Phenethylamine -> NH3 + H2O2 + alpha-Tolualdehyde in the cytosol. Phenethylamine:oxygen oxidoreductase (deaminating) (EC 1.4.3.21, 1.4.3.4, 1.4.3.9), encoded by k141_233_6756_7847.
- H2O + O2 + Dopamine -> NH3 + H2O2 + Protocatechuatealdehyde in the cytosol. 4-(2-Aminoethyl)-1,2-benzenediol:oxygen oxidoreductase(deaminating)(flavin-containing) (EC 1.4.3.21, 1.4.3.4, 1.4.3.9), encoded by k141_233_6756_7847.